A KEGG organism pathway
Organism: Dyella sp. M7H15-1 (Prokaryotes > Bacteria > other Gammaproteobacteria > Dyella) (part 1 of 7)
Genes are placed on KEGG's reference pathway by orthology. The organism may not use every step.

Reaction sequence 1:
Step 1: Acetyl-[acyl-carrier protein] + Malonyl-[acyl-carrier protein] <=> Acetoacetyl-[acp]. Acetyl-[acyl-carrier protein] + Malonyl-[acyl-carrier protein] <=> Acetoacetyl-[acp] + CO2 + Acyl-carrier protein (R04355, EC 2.3.1.179, 2.3.1.41). Catalysed by 3-oxoacyl-[acyl-carrier-protein] synthase I: EO087_15955; 3-oxoacyl-[acyl-carrier-protein] synthase II: fabF (EO087_07690).
Step 2: Acetoacetyl-[acp] <=> (3R)-3-Hydroxybutanoyl-[acyl-carrier protein]. (3R)-3-Hydroxybutanoyl-[acyl-carrier protein] + NADP+ <=> Acetoacetyl-[acp] + NADPH + H+ (R04533, EC 1.1.1.100). Catalysed by 3-oxoacyl-[acyl-carrier protein] reductase: fabG (EO087_07700), EO087_08390, EO087_14975, EO087_15655.
Step 3: (3R)-3-Hydroxybutanoyl-[acyl-carrier protein] <=> But-2-enoyl-[acyl-carrier protein]. (3R)-3-Hydroxybutanoyl-[acyl-carrier protein] <=> But-2-enoyl-[acyl-carrier protein] + H2O (R04428, EC 4.2.1.59). Catalysed by 3-hydroxyacyl-[acyl-carrier-protein] dehydratase: fabZ (EO087_05540), EO087_10945.
Step 4: But-2-enoyl-[acyl-carrier protein] <=> Butyryl-[acp]. Butyryl-[acp] + NAD+ <=> But-2-enoyl-[acyl-carrier protein] + NADH + H+ (R04429, EC 1.3.1.9). Catalysed by enoyl-[acyl-carrier protein] reductase / trans-2-enoyl-CoA reductase (NAD+): EO087_02650.
Step 5: Butyryl-[acp] + Malonyl-[acyl-carrier protein] <=> 3-Oxohexanoyl-[acp]. Butyryl-[acp] + Malonyl-[acyl-carrier protein] <=> 3-Oxohexanoyl-[acp] + CO2 + Acyl-carrier protein (R04952, EC 2.3.1.179, 2.3.1.41). Catalysed by 3-oxoacyl-[acyl-carrier-protein] synthase I: EO087_15955; 3-oxoacyl-[acyl-carrier-protein] synthase II: fabF.
Step 6: 3-Oxohexanoyl-[acp] <=> (3R)-3-Hydroxyhexanoyl-[acyl-carrier protein]. (3R)-3-Hydroxyhexanoyl-[acyl-carrier protein] + NADP+ <=> 3-Oxohexanoyl-[acp] + NADPH + H+ (R04953, EC 1.1.1.100). Catalysed by 3-oxoacyl-[acyl-carrier protein] reductase: fabG, EO087_08390, EO087_14975, EO087_15655.
Step 7: (3R)-3-Hydroxyhexanoyl-[acyl-carrier protein] <=> trans-Hex-2-enoyl-[acp]. (3R)-3-Hydroxyhexanoyl-[acyl-carrier protein] <=> trans-Hex-2-enoyl-[acp] + H2O (R04954, EC 4.2.1.59). Catalysed by 3-hydroxyacyl-[acyl-carrier-protein] dehydratase: fabZ, EO087_10945.
Step 8: trans-Hex-2-enoyl-[acp] <=> Hexanoyl-[acp]. Hexanoyl-[acp] + NAD+ <=> trans-Hex-2-enoyl-[acp] + NADH + H+ (R04955, EC 1.3.1.9). Catalysed by enoyl-[acyl-carrier protein] reductase / trans-2-enoyl-CoA reductase (NAD+): EO087_02650.
Step 9: Hexanoyl-[acp] + Malonyl-[acyl-carrier protein] <=> 3-Oxooctanoyl-[acp]. Hexanoyl-[acp] + Malonyl-[acyl-carrier protein] <=> 3-Oxooctanoyl-[acp] + CO2 + Acyl-carrier protein (R04957, EC 2.3.1.179, 2.3.1.41). Catalysed by 3-oxoacyl-[acyl-carrier-protein] synthase I: EO087_15955; 3-oxoacyl-[acyl-carrier-protein] synthase II: fabF.
Step 10: 3-Oxooctanoyl-[acp] <=> (3R)-3-Hydroxyoctanoyl-[acyl-carrier protein]. (3R)-3-Hydroxyoctanoyl-[acyl-carrier protein] + NADP+ <=> 3-Oxooctanoyl-[acp] + NADPH + H+ (R04536, EC 1.1.1.100). Catalysed by 3-oxoacyl-[acyl-carrier protein] reductase: fabG, EO087_08390, EO087_14975, EO087_15655.
Step 11: (3R)-3-Hydroxyoctanoyl-[acyl-carrier protein] <=> trans-Oct-2-enoyl-[acp]. (3R)-3-Hydroxyoctanoyl-[acyl-carrier protein] <=> trans-Oct-2-enoyl-[acp] + H2O (R04537, EC 4.2.1.59). Catalysed by 3-hydroxyacyl-[acyl-carrier-protein] dehydratase: fabZ, EO087_10945.
Step 12: trans-Oct-2-enoyl-[acp] <=> Octanoyl-[acp]. Octanoyl-[acp] + NAD+ <=> trans-Oct-2-enoyl-[acp] + NADH + H+ (R04958, EC 1.3.1.9). Catalysed by enoyl-[acyl-carrier protein] reductase / trans-2-enoyl-CoA reductase (NAD+): EO087_02650.
Step 13: Octanoyl-[acp] + Malonyl-[acyl-carrier protein] <=> 3-Oxodecanoyl-[acp]. Octanoyl-[acp] + Malonyl-[acyl-carrier protein] <=> 3-Oxodecanoyl-[acp] + CO2 + Acyl-carrier protein (R04960, EC 2.3.1.179, 2.3.1.41). Catalysed by 3-oxoacyl-[acyl-carrier-protein] synthase I: EO087_15955; 3-oxoacyl-[acyl-carrier-protein] synthase II: fabF.
Step 14: 3-Oxodecanoyl-[acp] <=> (3R)-3-Hydroxydecanoyl-[acyl-carrier protein]. (3R)-3-Hydroxydecanoyl-[acyl-carrier protein] + NADP+ <=> 3-Oxodecanoyl-[acp] + NADPH (R04534, EC 1.1.1.100). Catalysed by 3-oxoacyl-[acyl-carrier protein] reductase: fabG, EO087_08390, EO087_14975, EO087_15655.
Step 15: (3R)-3-Hydroxydecanoyl-[acyl-carrier protein] <=> trans-Dec-2-enoyl-[acp]. (3R)-3-Hydroxydecanoyl-[acyl-carrier protein] <=> trans-Dec-2-enoyl-[acp] + H2O (R04535, EC 4.2.1.59). Catalysed by 3-hydroxyacyl-[acyl-carrier-protein] dehydratase: fabZ, EO087_10945.
Step 16: trans-Dec-2-enoyl-[acp] <=> Decanoyl-[acp]. Decanoyl-[acp] + NAD+ <=> trans-Dec-2-enoyl-[acp] + NADH + H+ (R04961, EC 1.3.1.9). Catalysed by enoyl-[acyl-carrier protein] reductase / trans-2-enoyl-CoA reductase (NAD+): EO087_02650.
Step 17: Decanoyl-[acp] + Malonyl-[acyl-carrier protein] <=> 3-Oxododecanoyl-[acp]. Decanoyl-[acp] + Malonyl-[acyl-carrier protein] <=> 3-Oxododecanoyl-[acp] + CO2 + Acyl-carrier protein (R04963, EC 2.3.1.179, 2.3.1.41). Catalysed by 3-oxoacyl-[acyl-carrier-protein] synthase I: EO087_15955; 3-oxoacyl-[acyl-carrier-protein] synthase II: fabF.
Step 18: 3-Oxododecanoyl-[acp] <=> (3R)-3-Hydroxydodecanoyl-[acyl-carrier protein]. (3R)-3-Hydroxydodecanoyl-[acyl-carrier protein] + NADP+ <=> 3-Oxododecanoyl-[acp] + NADPH + H+ (R04964, EC 1.1.1.100). Catalysed by 3-oxoacyl-[acyl-carrier protein] reductase: fabG, EO087_08390, EO087_14975, EO087_15655.
Step 19: (3R)-3-Hydroxydodecanoyl-[acyl-carrier protein] <=> trans-Dodec-2-enoyl-[acp]. (3R)-3-Hydroxydodecanoyl-[acyl-carrier protein] <=> trans-Dodec-2-enoyl-[acp] + H2O (R04965, EC 4.2.1.59). Catalysed by 3-hydroxyacyl-[acyl-carrier-protein] dehydratase: fabZ, EO087_10945.
Step 20: trans-Dodec-2-enoyl-[acp] <=> Dodecanoyl-[acyl-carrier protein]. Dodecanoyl-[acyl-carrier protein] + NAD+ <=> trans-Dodec-2-enoyl-[acp] + NADH + H+ (R04724, EC 1.3.1.9). Catalysed by enoyl-[acyl-carrier protein] reductase / trans-2-enoyl-CoA reductase (NAD+): EO087_02650.
Step 21: Dodecanoyl-[acyl-carrier protein] + Malonyl-[acyl-carrier protein] <=> 3-Oxotetradecanoyl-[acp]. Dodecanoyl-[acyl-carrier protein] + Malonyl-[acyl-carrier protein] <=> 3-Oxotetradecanoyl-[acp] + CO2 + Acyl-carrier protein (R04726, EC 2.3.1.179, 2.3.1.41). Catalysed by 3-oxoacyl-[acyl-carrier-protein] synthase I: EO087_15955; 3-oxoacyl-[acyl-carrier-protein] synthase II: fabF.
Step 22: 3-Oxotetradecanoyl-[acp] <=> (3R)-3-Hydroxytetradecanoyl-[acyl-carrier protein]. (3R)-3-Hydroxytetradecanoyl-[acyl-carrier protein] + NADP+ <=> 3-Oxotetradecanoyl-[acp] + NADPH + H+ (R04566, EC 1.1.1.100). Catalysed by 3-oxoacyl-[acyl-carrier protein] reductase: fabG, EO087_08390, EO087_14975, EO087_15655.
Step 23: (3R)-3-Hydroxytetradecanoyl-[acyl-carrier protein] <=> trans-Tetradec-2-enoyl-[acp]. (3R)-3-Hydroxytetradecanoyl-[acyl-carrier protein] <=> trans-Tetradec-2-enoyl-[acp] + H2O (R04568, EC 4.2.1.59). Catalysed by 3-hydroxyacyl-[acyl-carrier-protein] dehydratase: fabZ, EO087_10945.
Step 24: trans-Tetradec-2-enoyl-[acp] <=> Tetradecanoyl-[acp]. Tetradecanoyl-[acp] + NAD+ <=> trans-Tetradec-2-enoyl-[acp] + NADH + H+ (R04966, EC 1.3.1.9). Catalysed by enoyl-[acyl-carrier protein] reductase / trans-2-enoyl-CoA reductase (NAD+): EO087_02650.
Step 25: Tetradecanoyl-[acp] + Malonyl-[acyl-carrier protein] <=> 3-Oxohexadecanoyl-[acp]. Tetradecanoyl-[acp] + Malonyl-[acyl-carrier protein] <=> 3-Oxohexadecanoyl-[acp] + CO2 + Acyl-carrier protein (R04968, EC 2.3.1.179, 2.3.1.41). Catalysed by 3-oxoacyl-[acyl-carrier-protein] synthase I: EO087_15955; 3-oxoacyl-[acyl-carrier-protein] synthase II: fabF.
Step 26: 3-Oxohexadecanoyl-[acp] <=> (3R)-3-Hydroxypalmitoyl-[acyl-carrier protein]. (3R)-3-Hydroxypalmitoyl-[acyl-carrier protein] + NADP+ <=> 3-Oxohexadecanoyl-[acp] + NADPH + H+ (R04543, EC 1.1.1.100). Catalysed by 3-oxoacyl-[acyl-carrier protein] reductase: fabG, EO087_08390, EO087_14975, EO087_15655.
Step 27: (3R)-3-Hydroxypalmitoyl-[acyl-carrier protein] <=> trans-Hexadec-2-enoyl-[acp]. (3R)-3-Hydroxypalmitoyl-[acyl-carrier protein] <=> trans-Hexadec-2-enoyl-[acp] + H2O (R04544, EC 4.2.1.59). Catalysed by 3-hydroxyacyl-[acyl-carrier-protein] dehydratase: fabZ, EO087_10945.
Step 28: trans-Hexadec-2-enoyl-[acp] <=> Hexadecanoyl-[acp]. Hexadecanoyl-[acp] + NAD+ <=> trans-Hexadec-2-enoyl-[acp] + NADH + H+ (R04969, EC 1.3.1.9). Catalysed by enoyl-[acyl-carrier protein] reductase / trans-2-enoyl-CoA reductase (NAD+): EO087_02650.

Reaction sequence 2:
Step 1: Palmitoyl-CoA <=> trans-Hexadec-2-enoyl-CoA. Palmitoyl-CoA + FAD <=> trans-Hexadec-2-enoyl-CoA + FADH2 (R01279, EC 1.3.99.-). Catalysed by acyl-CoA dehydrogenase: EO087_01180.
Step 2: trans-Hexadec-2-enoyl-CoA <=> (S)-3-Hydroxyhexadecanoyl-CoA. (S)-3-Hydroxyhexadecanoyl-CoA <=> trans-Hexadec-2-enoyl-CoA + H2O (R04738, EC 4.2.1.17). Catalysed by 3-hydroxyacyl-CoA dehydrogenase / enoyl-CoA hydratase / 3-hydroxybutyryl-CoA epimerase: EO087_14565.
Step 3: (S)-3-Hydroxyhexadecanoyl-CoA <=> 3-Oxopalmitoyl-CoA. (S)-3-Hydroxyhexadecanoyl-CoA + NAD+ <=> 3-Oxopalmitoyl-CoA + NADH + H+ (R04737, EC 1.1.1.35). Catalysed by 3-hydroxyacyl-CoA dehydrogenase / enoyl-CoA hydratase / 3-hydroxybutyryl-CoA epimerase: EO087_14565; 3-hydroxyacyl-CoA dehydrogenase: EO087_00905.
Step 4: 3-Oxopalmitoyl-CoA <=> Tetradecanoyl-CoA + Acetyl-CoA. Tetradecanoyl-CoA + Acetyl-CoA <=> CoA + 3-Oxopalmitoyl-CoA (R03991, EC 2.3.1.16). Catalysed by acetyl-CoA acyltransferase: EO087_00900.
Step 5: Tetradecanoyl-CoA <=> trans-Tetradec-2-enoyl-CoA. Tetradecanoyl-CoA + FAD <=> trans-Tetradec-2-enoyl-CoA + FADH2 (R03990, EC 1.3.99.-). Catalysed by acyl-CoA dehydrogenase: EO087_01180.
Step 6: trans-Tetradec-2-enoyl-CoA <=> (S)-3-Hydroxytetradecanoyl-CoA. (S)-3-Hydroxytetradecanoyl-CoA <=> trans-Tetradec-2-enoyl-CoA + H2O (R04740, EC 4.2.1.17). Catalysed by 3-hydroxyacyl-CoA dehydrogenase / enoyl-CoA hydratase / 3-hydroxybutyryl-CoA epimerase: EO087_14565.
Step 7: (S)-3-Hydroxytetradecanoyl-CoA <=> 3-Oxotetradecanoyl-CoA. (S)-3-Hydroxytetradecanoyl-CoA + NAD+ <=> 3-Oxotetradecanoyl-CoA + NADH (R04739, EC 1.1.1.35). Catalysed by 3-hydroxyacyl-CoA dehydrogenase / enoyl-CoA hydratase / 3-hydroxybutyryl-CoA epimerase: EO087_14565; 3-hydroxyacyl-CoA dehydrogenase: EO087_00905.
Step 8: 3-Oxotetradecanoyl-CoA <=> Lauroyl-CoA + Acetyl-CoA. Lauroyl-CoA + Acetyl-CoA <=> CoA + 3-Oxotetradecanoyl-CoA (R03858, EC 2.3.1.16). Catalysed by acetyl-CoA acyltransferase: EO087_00900.
Step 9: Lauroyl-CoA <=> 2-trans-Dodecenoyl-CoA. Lauroyl-CoA + FAD <=> 2-trans-Dodecenoyl-CoA + FADH2 (R03857, EC 1.3.99.-). Catalysed by acyl-CoA dehydrogenase: EO087_01180.
Step 10: 2-trans-Dodecenoyl-CoA <=> (S)-3-Hydroxydodecanoyl-CoA. (S)-3-Hydroxydodecanoyl-CoA <=> 2-trans-Dodecenoyl-CoA + H2O (R04170, EC 4.2.1.17). Catalysed by 3-hydroxyacyl-CoA dehydrogenase / enoyl-CoA hydratase / 3-hydroxybutyryl-CoA epimerase: EO087_14565.
Step 11: (S)-3-Hydroxydodecanoyl-CoA <=> 3-Oxododecanoyl-CoA. (S)-3-Hydroxydodecanoyl-CoA + NAD+ <=> 3-Oxododecanoyl-CoA + NADH + H+ (R04741, EC 1.1.1.35). Catalysed by 3-hydroxyacyl-CoA dehydrogenase / enoyl-CoA hydratase / 3-hydroxybutyryl-CoA epimerase: EO087_14565; 3-hydroxyacyl-CoA dehydrogenase: EO087_00905.
Step 12: 3-Oxododecanoyl-CoA <=> Decanoyl-CoA + Acetyl-CoA. Decanoyl-CoA + Acetyl-CoA <=> CoA + 3-Oxododecanoyl-CoA (R04742, EC 2.3.1.16). Catalysed by acetyl-CoA acyltransferase: EO087_00900.
Step 13: Decanoyl-CoA <=> trans-Dec-2-enoyl-CoA. Decanoyl-CoA + FAD <=> trans-Dec-2-enoyl-CoA + FADH2 (R04754, EC 1.3.99.-). Catalysed by acyl-CoA dehydrogenase: EO087_01180.
Step 14: trans-Dec-2-enoyl-CoA <=> (S)-Hydroxydecanoyl-CoA. (S)-Hydroxydecanoyl-CoA <=> trans-Dec-2-enoyl-CoA + H2O (R04744, EC 4.2.1.17). Catalysed by 3-hydroxyacyl-CoA dehydrogenase / enoyl-CoA hydratase / 3-hydroxybutyryl-CoA epimerase: EO087_14565.
Step 15: (S)-Hydroxydecanoyl-CoA <=> 3-Oxodecanoyl-CoA. (S)-Hydroxydecanoyl-CoA + NAD+ <=> 3-Oxodecanoyl-CoA + NADH + H+ (R04743, EC 1.1.1.35). Catalysed by 3-hydroxyacyl-CoA dehydrogenase: EO087_00905.
Step 16: 3-Oxodecanoyl-CoA <=> Octanoyl-CoA + Acetyl-CoA. Octanoyl-CoA + Acetyl-CoA <=> CoA + 3-Oxodecanoyl-CoA (R03778, EC 2.3.1.16). Catalysed by acetyl-CoA acyltransferase: EO087_00900.
Step 17: Octanoyl-CoA <=> trans-Oct-2-enoyl-CoA. Octanoyl-CoA + FAD <=> trans-Oct-2-enoyl-CoA + FADH2 (R03777, EC 1.3.99.-). Catalysed by acyl-CoA dehydrogenase: EO087_01180.
Step 18: trans-Oct-2-enoyl-CoA <=> (S)-3-Hydroxyoctanoyl-CoA. (S)-3-Hydroxyoctanoyl-CoA <=> trans-Oct-2-enoyl-CoA + H2O (R04746, EC 4.2.1.17). Catalysed by 3-hydroxyacyl-CoA dehydrogenase / enoyl-CoA hydratase / 3-hydroxybutyryl-CoA epimerase: EO087_14565.
Step 19: (S)-3-Hydroxyoctanoyl-CoA <=> 3-Oxooctanoyl-CoA. (S)-3-Hydroxyoctanoyl-CoA + NAD+ <=> 3-Oxooctanoyl-CoA + NADH + H+ (R04745, EC 1.1.1.35). Catalysed by 3-hydroxyacyl-CoA dehydrogenase / enoyl-CoA hydratase / 3-hydroxybutyryl-CoA epimerase: EO087_14565; 3-hydroxyacyl-CoA dehydrogenase: EO087_00905.
Step 20: 3-Oxooctanoyl-CoA <=> Hexanoyl-CoA + Acetyl-CoA. Hexanoyl-CoA + Acetyl-CoA <=> CoA + 3-Oxooctanoyl-CoA (R04747, EC 2.3.1.16). Catalysed by acetyl-CoA acyltransferase: EO087_00900.
Step 21: Hexanoyl-CoA <=> trans-Hex-2-enoyl-CoA. Hexanoyl-CoA + FAD <=> trans-Hex-2-enoyl-CoA + FADH2 (R04751, EC 1.3.99.-). Catalysed by acyl-CoA dehydrogenase: EO087_01180.
Step 22: trans-Hex-2-enoyl-CoA <=> (S)-Hydroxyhexanoyl-CoA. (S)-Hydroxyhexanoyl-CoA <=> trans-Hex-2-enoyl-CoA + H2O (R04749, EC 4.2.1.17). Catalysed by 3-hydroxyacyl-CoA dehydrogenase / enoyl-CoA hydratase / 3-hydroxybutyryl-CoA epimerase: EO087_14565.
Step 23: (S)-Hydroxyhexanoyl-CoA <=> 3-Oxohexanoyl-CoA. (S)-Hydroxyhexanoyl-CoA + NAD+ <=> 3-Oxohexanoyl-CoA + NADH + H+ (R04748, EC 1.1.1.35). Catalysed by 3-hydroxyacyl-CoA dehydrogenase / enoyl-CoA hydratase / 3-hydroxybutyryl-CoA epimerase: EO087_14565; 3-hydroxyacyl-CoA dehydrogenase: EO087_00905.
Step 24: 3-Oxohexanoyl-CoA <=> Butanoyl-CoA + Acetyl-CoA. Acetyl-CoA + Butanoyl-CoA <=> CoA + 3-Oxohexanoyl-CoA (R01177, EC 2.3.1.16, 2.3.1.9). Catalysed by acetyl-CoA C-acetyltransferase: EO087_12130, EO087_15920; acetyl-CoA acyltransferase: EO087_00900.
Step 25: Butanoyl-CoA <=> Crotonoyl-CoA. Butanoyl-CoA + FAD <=> FADH2 + Crotonoyl-CoA (R01175, EC 1.3.99.-). Catalysed by acyl-CoA dehydrogenase: EO087_01180.
Step 26: Crotonoyl-CoA <=> (S)-3-Hydroxybutanoyl-CoA. (S)-3-Hydroxybutanoyl-CoA <=> Crotonoyl-CoA + H2O (R03026, EC 4.2.1.150, 4.2.1.17). Catalysed by short-chain-enoyl-CoA hydratase: EO087_02385; 3-hydroxyacyl-CoA dehydrogenase / enoyl-CoA hydratase / 3-hydroxybutyryl-CoA epimerase: EO087_14565.
Step 27: (S)-3-Hydroxybutanoyl-CoA <=> Acetoacetyl-CoA. (S)-3-Hydroxybutanoyl-CoA + NAD+ <=> Acetoacetyl-CoA + NADH + H+ (R01975, EC 1.1.1.35). Catalysed by 3-hydroxyacyl-CoA dehydrogenase / enoyl-CoA hydratase / 3-hydroxybutyryl-CoA epimerase: EO087_14565; 3-hydroxyacyl-CoA dehydrogenase: EO087_00905.
Step 28: Acetoacetyl-CoA <=> Acetyl-CoA. 2 Acetyl-CoA <=> CoA + Acetoacetyl-CoA (R00238, EC 2.3.1.16, 2.3.1.9). Catalysed by acetyl-CoA C-acetyltransferase: EO087_12130, EO087_15920; acetyl-CoA acyltransferase: EO087_00900.

Reaction sequence 3:
Step 1: Acetyl-CoA + Oxaloacetate <=> Citrate. Citrate + CoA <=> Acetyl-CoA + H2O + Oxaloacetate (R00351, EC 2.3.3.1, 2.3.3.5). Catalysed by citrate synthase: EO087_10515; 2-methylcitrate synthase: EO087_01385.
Step 2: Citrate <=> Isocitrate. Citrate <=> cis-Aconitate + H2O (R01325, EC 4.2.1.3). Catalysed by aconitate hydratase 2 / 2-methylisocitrate dehydratase: EO087_06025; aconitate hydratase A / 2-methylisocitrate dehydratase: acnA (EO087_06030). Then: Isocitrate <=> cis-Aconitate + H2O (R01900, EC 4.2.1.3). Catalysed by aconitate hydratase 2 / 2-methylisocitrate dehydratase: EO087_06025; aconitate hydratase A / 2-methylisocitrate dehydratase: acnA. Alternatively: Citrate <=> Isocitrate (R01324, EC 4.2.1.3). Catalysed by aconitate hydratase 2 / 2-methylisocitrate dehydratase: EO087_06025; aconitate hydratase A / 2-methylisocitrate dehydratase: acnA.
Step 3: Isocitrate <=> 2-Oxoglutarate. Isocitrate + NADP+ <=> Oxalosuccinate + NADPH + H+ (R01899, EC 1.1.1.42). Catalysed by isocitrate dehydrogenase: EO087_11120. Then: Oxalosuccinate <=> 2-Oxoglutarate + CO2 (R00268, EC 1.1.1.42). Catalysed by isocitrate dehydrogenase: EO087_11120. Alternatively: Isocitrate + NADP+ <=> 2-Oxoglutarate + CO2 + NADPH + H+ (R00267, EC 1.1.1.42). Catalysed by isocitrate dehydrogenase: EO087_11120. Alternatively: Isocitrate + NAD+ <=> 2-Oxoglutarate + CO2 + NADH + H+ (R00709, EC 1.1.1.41). Catalysed by isocitrate dehydrogenase (NAD+): EO087_01645.
Step 4: 2-Oxoglutarate + Enzyme N6-(lipoyl)lysine => [Dihydrolipoyllysine-residue succinyltransferase] S-succinyldihydrolipoyllysine. 2-Oxoglutarate + Thiamin diphosphate <=> 3-Carboxy-1-hydroxypropyl-ThPP + CO2 (R00621, EC 1.2.4.2). Catalysed by 2-oxoglutarate dehydrogenase E1 component: EO087_07455. Then: 3-Carboxy-1-hydroxypropyl-ThPP + Enzyme N6-(lipoyl)lysine <=> [Dihydrolipoyllysine-residue succinyltransferase] S-succinyldihydrolipoyllysine + Thiamin diphosphate (R03316, EC 1.2.4.2). Catalysed by 2-oxoglutarate dehydrogenase E1 component: EO087_07455. Alternatively: 2-Oxoglutarate + Enzyme N6-(lipoyl)lysine <=> [Dihydrolipoyllysine-residue succinyltransferase] S-succinyldihydrolipoyllysine + CO2 (R01700, EC 1.2.4.2). Catalysed by 2-oxoglutarate dehydrogenase E1 component: EO087_07455.
Step 5: [Dihydrolipoyllysine-residue succinyltransferase] S-succinyldihydrolipoyllysine => Succinyl-CoA + Enzyme N6-(dihydrolipoyl)lysine. Succinyl-CoA + Enzyme N6-(dihydrolipoyl)lysine <=> CoA + [Dihydrolipoyllysine-residue succinyltransferase] S-succinyldihydrolipoyllysine (R02570, EC 2.3.1.61). Catalysed by 2-oxoglutarate dehydrogenase E2 component (dihydrolipoamide succinyltransferase): odhB (EO087_07460).
Step 6: Enzyme N6-(dihydrolipoyl)lysine <=> Enzyme N6-(lipoyl)lysine. Enzyme N6-(dihydrolipoyl)lysine + NAD+ <=> Enzyme N6-(lipoyl)lysine + NADH + H+ (R07618, EC 1.8.1.4). Catalysed by dihydrolipoyl dehydrogenase: lpdA (EO087_07465), lpdA (EO087_12720).
Step 7: Succinyl-CoA <=> Succinate. ATP + Succinate + CoA <=> ADP + Orthophosphate + Succinyl-CoA (R00405, EC 6.2.1.5). Catalysed by succinyl-CoA synthetase alpha subunit: sucD (EO087_10160); succinyl-CoA synthetase beta subunit: EO087_10165.
Step 8: Succinate <=> Fumarate. Quinone + Succinate <=> Hydroquinone + Fumarate (R02164, EC 1.3.5.1). Catalysed by succinate dehydrogenase flavoprotein subunit: EO087_07890; succinate dehydrogenase iron-sulfur subunit: EO087_07885; succinate dehydrogenase cytochrome b subunit: sdhC (EO087_07900); succinate dehydrogenase membrane anchor subunit: sdhD (EO087_07895).
Step 9: Fumarate <=> (S)-Malate. (S)-Malate <=> Fumarate + H2O (R01082, EC 4.2.1.2). Catalysed by fumarate hydratase, class I: EO087_15580; fumarate hydratase, class II: EO087_06785.
Step 10: (S)-Malate <=> Oxaloacetate. (S)-Malate + NAD+ <=> Oxaloacetate + NADH + H+ (R00342, EC 1.1.1.37). Catalysed by malate dehydrogenase: EO087_04975.

Reaction sequence 4:
Step 1: 5-Phospho-alpha-D-ribose 1-diphosphate + L-Glutamine <=> 5-Phosphoribosylamine. 5-Phosphoribosylamine + Diphosphate + L-Glutamate <=> L-Glutamine + 5-Phospho-alpha-D-ribose 1-diphosphate + H2O (R01072, EC 2.4.2.14). Catalysed by amidophosphoribosyltransferase: EO087_03800.
Step 2: 5-Phosphoribosylamine <=> 5'-Phosphoribosylglycinamide. ATP + 5-Phosphoribosylamine + Glycine <=> ADP + Orthophosphate + 5'-Phosphoribosylglycinamide (R04144, EC 6.3.4.13). Catalysed by phosphoribosylamine---glycine ligase: purD (EO087_12460).
Step 3: 5'-Phosphoribosylglycinamide <=> 5'-Phosphoribosyl-N-formylglycinamide. 10-Formyltetrahydrofolate + 5'-Phosphoribosylglycinamide <=> Tetrahydrofolate + 5'-Phosphoribosyl-N-formylglycinamide (R04325, EC 2.1.2.2). Catalysed by phosphoribosylglycinamide formyltransferase 1: EO087_01510. Alternatively: Formate + ATP + 5'-Phosphoribosylglycinamide <=> ADP + Orthophosphate + 5'-Phosphoribosyl-N-formylglycinamide (R06974, EC 6.3.1.21). Catalysed by phosphoribosylglycinamide formyltransferase 2: EO087_04270.
Step 4: 5'-Phosphoribosyl-N-formylglycinamide <=> 2-(Formamido)-N1-(5'-phosphoribosyl)acetamidine. ATP + 5'-Phosphoribosyl-N-formylglycinamide + L-Glutamine + H2O <=> ADP + Orthophosphate + 2-(Formamido)-N1-(5'-phosphoribosyl)acetamidine + L-Glutamate (R04463, EC 6.3.5.3). Catalysed by phosphoribosylformylglycinamidine synthase: EO087_06860.
Step 5: 2-(Formamido)-N1-(5'-phosphoribosyl)acetamidine <=> Aminoimidazole ribotide. ATP + 2-(Formamido)-N1-(5'-phosphoribosyl)acetamidine <=> ADP + Orthophosphate + Aminoimidazole ribotide (R04208, EC 6.3.3.1). Catalysed by phosphoribosylformylglycinamidine cyclo-ligase: EO087_01515.
Step 6: Aminoimidazole ribotide <=> 5-Carboxyamino-1-(5-phospho-D-ribosyl)imidazole. ATP + Aminoimidazole ribotide + HCO3- <=> ADP + Orthophosphate + 5-Carboxyamino-1-(5-phospho-D-ribosyl)imidazole (R07404, EC 6.3.4.18). Catalysed by 5-(carboxyamino)imidazole ribonucleotide synthase: EO087_04720.
Step 7: 5-Carboxyamino-1-(5-phospho-D-ribosyl)imidazole <=> 1-(5-Phospho-D-ribosyl)-5-amino-4-imidazolecarboxylate (R07405, EC 5.4.99.18). Catalysed by 5-(carboxyamino)imidazole ribonucleotide mutase: purE (EO087_04725).
Step 8: 1-(5-Phospho-D-ribosyl)-5-amino-4-imidazolecarboxylate <=> 1-(5'-Phosphoribosyl)-5-amino-4-(N-succinocarboxamide)-imidazole. ATP + 1-(5-Phospho-D-ribosyl)-5-amino-4-imidazolecarboxylate + L-Aspartate <=> ADP + Orthophosphate + 1-(5'-Phosphoribosyl)-5-amino-4-(N-succinocarboxamide)-imidazole (R04591, EC 6.3.2.6). Catalysed by phosphoribosylaminoimidazole-succinocarboxamide synthase: EO087_06390.
Step 9: 1-(5'-Phosphoribosyl)-5-amino-4-(N-succinocarboxamide)-imidazole <=> 1-(5'-Phosphoribosyl)-5-amino-4-imidazolecarboxamide. 1-(5'-Phosphoribosyl)-5-amino-4-(N-succinocarboxamide)-imidazole <=> Fumarate + 1-(5'-Phosphoribosyl)-5-amino-4-imidazolecarboxamide (R04559, EC 4.3.2.2). Catalysed by adenylosuccinate lyase: EO087_06790.
Step 10: 1-(5'-Phosphoribosyl)-5-amino-4-imidazolecarboxamide <=> 1-(5'-Phosphoribosyl)-5-formamido-4-imidazolecarboxamide. 10-Formyltetrahydrofolate + 1-(5'-Phosphoribosyl)-5-amino-4-imidazolecarboxamide <=> Tetrahydrofolate + 1-(5'-Phosphoribosyl)-5-formamido-4-imidazolecarboxamide (R04560, EC 2.1.2.3). Catalysed by phosphoribosylaminoimidazolecarboxamide formyltransferase / IMP cyclohydrolase: purH (EO087_09430).
Step 11: 1-(5'-Phosphoribosyl)-5-formamido-4-imidazolecarboxamide <=> IMP. IMP + H2O <=> 1-(5'-Phosphoribosyl)-5-formamido-4-imidazolecarboxamide (R01127, EC 3.5.4.10). Catalysed by phosphoribosylaminoimidazolecarboxamide formyltransferase / IMP cyclohydrolase: purH.

Reaction sequence 5:
Step 1: beta-D-Glucose 6-phosphate <=> D-Glucono-1,5-lactone 6-phosphate. beta-D-Glucose 6-phosphate + NADP+ <=> D-Glucono-1,5-lactone 6-phosphate + NADPH + H+ (R02736, EC 1.1.1.363, 1.1.1.49). Catalysed by glucose-6-phosphate 1-dehydrogenase: zwf (EO087_10700), zwf (EO087_11280). Alternatively: beta-D-Glucose 6-phosphate + NAD+ <=> D-Glucono-1,5-lactone 6-phosphate + NADH + H+ (R10907, EC 1.1.1.363). Catalysed by glucose-6-phosphate 1-dehydrogenase: zwf.
Step 2: D-Glucono-1,5-lactone 6-phosphate <=> 6-Phospho-D-gluconate. D-Glucono-1,5-lactone 6-phosphate + H2O <=> 6-Phospho-D-gluconate (R02035, EC 3.1.1.31). Catalysed by 6-phosphogluconolactonase: pgl (EO087_10695).
Step 3: 6-Phospho-D-gluconate <=> D-Ribulose 5-phosphate. 6-Phospho-D-gluconate + NADP+ <=> D-Ribulose 5-phosphate + CO2 + NADPH + H+ (R01528, EC 1.1.1.44). Catalysed by 6-phosphogluconate dehydrogenase: gnd (EO087_11275). Alternatively: 6-Phospho-D-gluconate + NAD+ <=> D-Ribulose 5-phosphate + CO2 + NADH + H+ (R10221, EC 1.1.1.343). Catalysed by 6-phosphogluconate dehydrogenase: gnd.
Step 4: D-Ribulose 5-phosphate <=> D-Xylulose 5-phosphate (R01529, EC 5.1.3.1). Catalysed by ribulose-phosphate 3-epimerase: EO087_06375.
Step 5: From the product of step 3: D-Ribulose 5-phosphate <=> D-Ribose 5-phosphate. D-Ribose 5-phosphate <=> D-Ribulose 5-phosphate (R01056, EC 5.3.1.6). Catalysed by ribose 5-phosphate isomerase A: rpiA (EO087_10510).
Step 6: D-Ribose 5-phosphate + D-Xylulose 5-phosphate <=> Sedoheptulose 7-phosphate + D-Glyceraldehyde 3-phosphate. Sedoheptulose 7-phosphate + D-Glyceraldehyde 3-phosphate <=> D-Ribose 5-phosphate + D-Xylulose 5-phosphate (R01641, EC 2.2.1.1). Catalysed by transketolase: tkt (EO087_06405).
Step 7: Sedoheptulose 7-phosphate + D-Glyceraldehyde 3-phosphate <=> D-Erythrose 4-phosphate + D-Fructose 6-phosphate (R08575, EC 2.2.1.2). Catalysed by transaldolase: tal (EO087_11265).
Step 8: D-Erythrose 4-phosphate + D-Xylulose 5-phosphate <=> D-Fructose 6-phosphate + D-Glyceraldehyde 3-phosphate. D-Fructose 6-phosphate + D-Glyceraldehyde 3-phosphate <=> D-Erythrose 4-phosphate + D-Xylulose 5-phosphate (R01067, EC 2.2.1.1). Catalysed by transketolase: tkt.
Step 9: D-Fructose 6-phosphate <=> alpha-D-Glucose 6-phosphate. alpha-D-Glucose 6-phosphate <=> D-Fructose 6-phosphate (R13199, EC 5.3.1.9). Catalysed by glucose-6-phosphate isomerase: EO087_11270.
Step 10: alpha-D-Glucose 6-phosphate <=> beta-D-Glucose 6-phosphate (R02739, EC 5.3.1.9). Catalysed by glucose-6-phosphate isomerase: EO087_11270.

Reaction sequence 6:
Step 1: 5-Phospho-alpha-D-ribose 1-diphosphate <=> 1-(5-Phospho-D-ribosyl)-ATP. 1-(5-Phospho-D-ribosyl)-ATP + Diphosphate <=> ATP + 5-Phospho-alpha-D-ribose 1-diphosphate (R01071, EC 2.4.2.17). Catalysed by ATP phosphoribosyltransferase: EO087_06560.
Step 2: 1-(5-Phospho-D-ribosyl)-ATP <=> Phosphoribosyl-AMP. 1-(5-Phospho-D-ribosyl)-ATP + H2O <=> Phosphoribosyl-AMP + Diphosphate (R04035, EC 3.6.1.31). Catalysed by phosphoribosyl-AMP cyclohydrolase / phosphoribosyl-ATP pyrophosphohydrolase: EO087_06525.
Step 3: Phosphoribosyl-AMP <=> 5-(5-Phospho-D-ribosylaminoformimino)-1-(5-phosphoribosyl)-imidazole-4-carboxamide. Phosphoribosyl-AMP + H2O <=> 5-(5-Phospho-D-ribosylaminoformimino)-1-(5-phosphoribosyl)-imidazole-4-carboxamide (R04037, EC 3.5.4.19). Catalysed by phosphoribosyl-AMP cyclohydrolase / phosphoribosyl-ATP pyrophosphohydrolase: EO087_06525.
Step 4: 5-(5-Phospho-D-ribosylaminoformimino)-1-(5-phosphoribosyl)-imidazole-4-carboxamide <=> N-(5'-Phospho-D-1'-ribulosylformimino)-5-amino-1-(5''-phospho-D-ribosyl)-4-imidazolecarboxamide (R04640, EC 5.3.1.16). Catalysed by phosphoribosylformimino-5-aminoimidazole carboxamide ribotide isomerase: hisA (EO087_06535).
Step 5: N-(5'-Phospho-D-1'-ribulosylformimino)-5-amino-1-(5''-phospho-D-ribosyl)-4-imidazolecarboxamide <=> D-erythro-1-(Imidazol-4-yl)glycerol 3-phosphate. N-(5'-Phospho-D-1'-ribulosylformimino)-5-amino-1-(5''-phospho-D-ribosyl)-4-imidazolecarboxamide + L-Glutamine <=> D-erythro-1-(Imidazol-4-yl)glycerol 3-phosphate + 1-(5'-Phosphoribosyl)-5-amino-4-imidazolecarboxamide + L-Glutamate (R04558, EC 4.3.2.10). Catalysed by imidazole glycerol-phosphate synthase subunit HisF: hisF (EO087_06530); imidazole glycerol-phosphate synthase subunit HisH: hisH (EO087_06540).
Step 6: D-erythro-1-(Imidazol-4-yl)glycerol 3-phosphate <=> 3-(Imidazol-4-yl)-2-oxopropyl phosphate. D-erythro-1-(Imidazol-4-yl)glycerol 3-phosphate <=> 3-(Imidazol-4-yl)-2-oxopropyl phosphate + H2O (R03457, EC 4.2.1.19). Catalysed by imidazoleglycerol-phosphate dehydratase / histidinol-phosphatase: hisB (EO087_06545).
Step 7: 3-(Imidazol-4-yl)-2-oxopropyl phosphate <=> L-Histidinol phosphate. L-Histidinol phosphate + 2-Oxoglutarate <=> 3-(Imidazol-4-yl)-2-oxopropyl phosphate + L-Glutamate (R03243, EC 2.6.1.9). Catalysed by histidinol-phosphate aminotransferase: EO087_06550.
Step 8: L-Histidinol phosphate <=> L-Histidinol. L-Histidinol phosphate + H2O <=> L-Histidinol + Orthophosphate (R03013, EC 3.1.3.15). Catalysed by imidazoleglycerol-phosphate dehydratase / histidinol-phosphatase: hisB; histidinol-phosphatase: EO087_14830.
Step 9: L-Histidinol <=> L-Histidinal. L-Histidinol + NAD+ <=> L-Histidinal + NADH + H+ (R03012, EC 1.1.1.23). Catalysed by histidinol dehydrogenase: hisD (EO087_06555).
Step 10: L-Histidinal <=> L-Histidine. L-Histidinal + H2O + NAD+ <=> L-Histidine + NADH + H+ (R01163, EC 1.1.1.23). Catalysed by histidinol dehydrogenase: hisD.

Reaction sequence 7:
Step 1: L-Aspartate <=> 4-Phospho-L-aspartate. ATP + L-Aspartate <=> ADP + 4-Phospho-L-aspartate (R00480, EC 2.7.2.4). Catalysed by bifunctional diaminopimelate decarboxylase / aspartate kinase: EO087_15585.
Step 2: 4-Phospho-L-aspartate <=> L-Aspartate 4-semialdehyde. L-Aspartate 4-semialdehyde + Orthophosphate + NADP+ <=> 4-Phospho-L-aspartate + NADPH + H+ (R02291, EC 1.2.1.11). Catalysed by aspartate-semialdehyde dehydrogenase: EO087_05265.
Step 3: L-Aspartate 4-semialdehyde <=> (2S,4S)-4-Hydroxy-2,3,4,5-tetrahydrodipicolinate. L-Aspartate 4-semialdehyde + Pyruvate <=> (2S,4S)-4-Hydroxy-2,3,4,5-tetrahydrodipicolinate + H2O (R10147, EC 4.3.3.7). Catalysed by 4-hydroxy-tetrahydrodipicolinate synthase: EO087_02300.
Step 4: (2S,4S)-4-Hydroxy-2,3,4,5-tetrahydrodipicolinate <=> 2,3,4,5-Tetrahydrodipicolinate. 2,3,4,5-Tetrahydrodipicolinate + NAD+ + H2O <=> (2S,4S)-4-Hydroxy-2,3,4,5-tetrahydrodipicolinate + NADH + H+ (R04198, EC 1.17.1.8). Catalysed by 4-hydroxy-tetrahydrodipicolinate reductase: EO087_04465. Alternatively: 2,3,4,5-Tetrahydrodipicolinate + NADP+ + H2O <=> (2S,4S)-4-Hydroxy-2,3,4,5-tetrahydrodipicolinate + NADPH + H+ (R04199, EC 1.17.1.8). Catalysed by 4-hydroxy-tetrahydrodipicolinate reductase: EO087_04465.

The pathway described above: Metabolic pathways - Dyella sp. M7H15-1
KEGG pathway dye01100
Class: Pathway map
